Drug metabolism - other enzymes in Collinsella tanakaei (metagenomic species pangenome msp_0785)
Subsystem of Gut microbiome atlas model msp_0785, a genome-scale metabolic model of Collinsella tanakaei (metagenomic species pangenome msp_0785). It holds 10 reactions.
The model file names no subsystems; reactions are grouped by the subsystem or pathway that their identifiers have in BiGG, VMH, KEGG or MetaCyc, so a group may be only a fragment of its pathway.

- NH3 + Doxifluridine => H2O + H+ + 5'-Deoxy-5-fluorocytidine in the cytosol. 5'-deoxy-5-fluorocytidine aminohydrolase (EC 3.5.4.5), no gene assigned.
- H2O + 5-Fluorodihydrouracil => H+ + 2-Fluoro-3-ureidopropionic acid in the cytosol. 5,6-dihydro-5-fluorouracil amidohydrolase (EC 3.5.2.2), no gene assigned.
- PRPP + 5-FU => PPi + 5-Fluorouridine monophosphate in the cytosol. 5-fluorouridine monophosphate:diphosphate (EC 2.4.2.10), no gene assigned.
- ATP + 5-Fluorouridine <=> ADP + 5-Fluorouridine monophosphate in the cytosol. ATP:5-fluorouridine 5'-phosphotransferase (EC 2.7.1.48), no gene assigned.
- PRPP + Mercaptopurine <=> PPi + 6-Thioinosine 5'-monophosphate in the cytosol. 6-thioinosine 5'-monophosphate:diphosphate (EC 2.4.2.8), no gene assigned.
- H2O + NAD + 6-Thioinosine 5'-monophosphate <=> NADH + H+ + 6-Thioxanthine 5'-monophosphate in the cytosol. 6-thioinosine 5'-monophosphate:NAD+ oxidoreductase (EC 1.1.1.205), no gene assigned.
- PRPP + 6-Methylmercaptopurine => PPi + 6-Methylthioinosine-5'-monophosphate in the cytosol. 6-methylthiopurine 5'-monophosphate ribonucleotide:diphosphate (EC 2.4.2.8), no gene assigned.
- PRPP + Thioguanine <=> PPi + 6-Thioguanosine monophosphate in the cytosol. 6-thioguanosine monophosphate:diphosphate (EC 2.4.2.8), no gene assigned.
- PPi + AMP + L-Glutamate + H+ + 6-Thioguanosine monophosphate => H2O + ATP + L-Glutamine + 6-Thioxanthine 5'-monophosphate in the cytosol. 6-thioxanthine 5'-monophosphate:L-glutamine amido-ligase (EC 6.3.5.2), no gene assigned.
- H2O + SN-38G => Glucuronate + SN-38 in the cytosol. SN38 glucuronide glucuronosohydrolase (EC 3.2.1.31), no gene assigned.